One subsystem of filtered-Reactions.tbl (DriesClose/Validation-PaRMMoSaHN), a genome-scale metabolic model of an organism or community that the file does not name: 13 reactions and 4 genes.

1. Glycerone phosphate phosphohydrolase (alkaline optimum), EC 3.1.3.1
   H2O + Glycerone-phosphate → Phosphate + Glycerone  (cytosol)
   Genes: NOEMGP_16755

2. 10-Formyltetrahydrofolate:L-glutamate ligase (ADP-forming), EC 6.3.2.12
   ATP + L-Glutamate + 10-Formyltetrahydrofolate → H+ + ADP + Phosphate + 10-Formyl-THF-L-glutamate  (cytosol)
   Genes: NOEMGP_04745 or NOEMGP_20200

3. thiamin monophosphate phosphohydrolase, EC 3.1.3.1
   H2O + Thiamine phosphate → Phosphate + Thiamin  (cytosol)
   Genes: NOEMGP_16755

4. 7,8-dihydropteroate:L-glutamate ligase (ADP-forming), EC 6.3.2.12
   ATP + L-Glutamate + Dihydropteroate → H+ + ADP + Phosphate + Dihydrofolate  (cytosol)
   Genes: NOEMGP_04745 or NOEMGP_20200

5. 5,6,7,8-Tetrahydrofolate:NAD+ oxidoreductase, EC 1.5.1.3, 1.5.1.4
   NAD + Tetrahydrofolate ⇌ H+ + NADH + Dihydrofolate  (cytosol)
   Genes: NOEMGP_03860

6. 5,6,7,8-Tetrahydrofolate:NADP+ oxidoreductase, EC 1.5.1.3, 1.5.1.4
   NADP + Tetrahydrofolate ⇌ H+ + NADPH + Dihydrofolate  (cytosol)
   Genes: NOEMGP_03860

7. Dihydrofolate:NAD+ oxidoreductase, EC 1.5.1.3, 1.5.1.4
   NAD + Dihydrofolate ⇌ H+ + NADH + Folate  (cytosol)
   Genes: NOEMGP_03860

8. Dihydrofolate:NADP+ oxidoreductase, EC 1.5.1.3, 1.5.1.4
   H+ + NADPH + Folate → NADP + Dihydrofolate  (cytosol)
   Genes: NOEMGP_03860

9. 5,6,7,8-tetrahydrofolate:NADP+ oxidoreductase, EC 1.5.1.3, 1.5.1.4
   2 H+ + 2 NADPH + Folate → 2 NADP + Tetrahydrofolate  (cytosol)
   Genes: NOEMGP_03860

10. 5,6,7,8-Tetrahydrofolate:NAD+ oxidoreductase, EC 1.5.1.3, 1.5.1.4
   2 H+ + 2 NADH + Folate → 2 NAD + Tetrahydrofolate  (cytosol)
   Genes: NOEMGP_03860

11. 4-Nitrophenyl phosphate phosphohydrolase, EC 3.1.3.1
   H2O + 4-Nitrophenyl phosphate → Phosphate + PNP  (cytosol)
   Genes: NOEMGP_16755

12. 2-Amino-4-hydroxy-6-(erythro-1,2,3-trihydroxypropyl) dihydropteridine triphosphate phosphohydrolase (alkaline optimum), EC 3.1.3.1
   3 H2O + 7,8-Dihydroneopterin 3'-triphosphate → 2 H+ + 3 Phosphate + Dihydroneopterin  (cytosol)
   Genes: NOEMGP_16755

13. alkaline phosphatase, EC 3.1.3.1
   H2O + ethylphosphate → Phosphate + Ethanol  (cytosol)
   Genes: NOEMGP_16755

Genes: NOEMGP_03860, NOEMGP_16755, NOEMGP_04745, NOEMGP_20200

Subsystem: FOLATE-SYN-GS1